filtered-Reactions.tbl (DriesClose/Validation-PaRMMoSaHN): adeninyl adenosylcobamide biosynthesis from adenosylcobinamide-GDP
Organism: an organism or community that the file does not name
4 reactions and 2 genes.

reaction | equation | compartment | EC | gene rule | PMID
Nicotinate-nucleotide:dimethylbenzimidazole phospho-D-ribosyltransferase | Nicotinate ribonucleotide + Dimethylbenzimidazole <-> H+ + Niacin + alpha-Ribazole 5'-phosphate | cytosol | 2.4.2.21 | KMAKEL_18870 | -
Adenosylcobalamin 5'-phosphate synthase | alpha-Ribazole + Adenosylcobinamide-GDP <-> H+ + GMP + Calomide | cytosol | 2.7.8.26 | KMAKEL_18880 | -
Nicotinate-nucleotide 5-hydroxybenzimidazole phosphoribosyltransferase | Nicotinate ribonucleotide + 5-hydroxybenzimidazole -> H+ + Niacin + N1-(5-Phospho-alpha-D-ribosyl)-5-hydroxybenzimidazole | cytosol | 2.4.2.21 | KMAKEL_18870 | -
adenosylcobinamide-GDP ribazoletransferase | Adenosylcobinamide-GDP + N1-(5-Phospho-alpha-D-ribosyl)-5-hydroxybenzimidazole -> H+ + GMP + Coalpha-[alpha-(5-hydroxybenzimidazolyl)]-Cobeta-adenosylcobamide 5'-phosphate | cytosol | 2.7.8.26 | KMAKEL_18880 | -